One subsystem of ptrich_4.1 (samseaver/Biochem_Informed_Mechanistic_Gradient_Opt), a genome-scale metabolic model of an organism or community that the file does not name: 13 reactions and 11 genes.
The model file names no subsystems; reactions are grouped by the subsystem or pathway that their identifiers have in BiGG, VMH, KEGG or MetaCyc, so a group may be only a fragment of its pathway.

1. ATP:nucleoside-diphosphate phosphatransferase, EC 2.7.4.6
   ATP + UDP <-> ADP + UTP  (stroma)
   Genes: Potri.012G093800

2. ATP:nucleoside-diphosphate phosphatransferase, EC 2.7.4.6
   ATP + CDP <-> ADP + CTP  (stroma)
   Genes: Potri.012G093800

3. Carbon-dioxide:L-glutamine amido-ligase (ADP-forming,, EC 6.3.5.5
   H2O + 2 ATP + L-Glutamine + H2CO3 -> 2 ADP + Phosphate + L-Glutamate + 2 H+ + Carbamoylphosphate  (stroma)
   Genes: Potri.010G023100 and (Potri.003G080900 or Potri.001G153400)

4. Carbamoyl-phosphate:L-aspartate carbamoyltransferase, EC 2.1.3.2
   L-Aspartate + Carbamoylphosphate -> Phosphate + H+ + N-Carbamoyl-L-aspartate  (stroma)
   Genes: Potri.001G357200

5. (S)-Dihydroorotate amidohydrolase, EC 3.5.2.3
   H2O + S-Dihydroorotate <-> H+ + N-Carbamoyl-L-aspartate  (stroma)
   Genes: Potri.007G139700

6. Orotidine-5'-phosphate carboxy-lyase, EC 4.1.1.23
   H+ + Orotidylic acid -> CO2 + UMP  (cytosol)
   Genes: Potri.001G026300 or Potri.003G198501 or Potri.T125906

7. 5,6-Dihydrouracil:NADP+ oxidoreductase, EC 1.3.1.2
   NADP + Hydrouracil <-> NADPH + H+ + Uracil  (stroma)
   Genes: Potri.015G030600

8. UMP:pyrophosphate phosphoribosyltransferase, EC 2.4.2.9
   Uracil + PRPP -> PPi + H+ + UMP  (stroma)
   Genes: Potri.006G091000

9. (S)-Dihydroorotate:(acceptor) oxidoreductase, EC 1.3.1.14, 1.3.3.2
   NAD + S-Dihydroorotate <-> NADH + Orotate  (cytosol)

10. Orotidine-5'-phosphate:pyrophosphate phosphoribosyltransferase, EC 2.4.2.10
   PPi + H+ + Orotidylic acid <-> PRPP + Orotate  (cytosol)
   Genes: Potri.001G026300 or Potri.003G198501 or Potri.T125906

11. ATP:nucleoside-diphosphate phosphatransferase, EC 2.7.4.6
   ATP + dTDP <-> ADP + TTP  (stroma)
   Genes: Potri.012G093800

12. ATP:nucleoside-diphosphate phosphatransferase, EC 2.7.4.6
   ATP + dCDP <-> ADP + dCTP  (stroma)
   Genes: Potri.012G093800

13. ATP:nucleoside-diphosphate phosphatransferase, EC 2.7.4.6
   ATP + dUDP <-> ADP + dUTP  (stroma)
   Genes: Potri.012G093800

Genes: Potri.012G093800, Potri.010G023100, Potri.003G080900, Potri.001G153400, Potri.001G026300, Potri.003G198501, Potri.T125906, Potri.006G091000, Potri.015G030600, Potri.001G357200, Potri.007G139700

Subsystem: Pyrimidine metabolism